modelPP_Glucoseoxidase (edkerk/pcSecYeastSpecies): Reactions with no subsystem (part 76 of 129)
Organism: Komagataella phaffii GS115
18094 reactions and 849 genes.

13366. PAS_chr3_0454_OG_M1_M9_ER demanosylation_s_ERAD3A_sec_Mns1p_complex (PAS_chr3_0454_ERAD3A_sec_Mns1p_complex)
   2 H2O + PAS_chr3_0454_OG_M1_M9_misf_G1 => 2 D-Mannose + PAS_chr3_0454_OG_M1_M9_misf_G2  (endoplasmic reticulum)

13367. PAS_chr3_0454_OG_M1_M9_ERNG_FL_NG_Htm1p_Pdi1P complex ER demanosylation (PAS_chr3_0454_ERAD4A_sec_Mnl1p_Pdi1p_complex)
   2 H2O + PAS_chr3_0454_OG_M1_M9_misf_G2 => 2 D-Mannose + PAS_chr3_0454_OG_M1_M9_misf_G3  (endoplasmic reticulum)

13368. PAS chr3 0454 OG M1 M9 GPImisfoldII (PAS_chr3_0454_ERAD5B)
   PAS_chr3_0454_OG_M1_M9_misf_G3 => PAS_chr3_0454_OG_M1_M9_misf_G4  (endoplasmic reticulum)

13369. PAS chr3 0454 OG M1 M9 sec Ubc6p Ubc7p Hrd1p Hrd3p Der1p complex (PAS_chr3_0454_ERADM_sec_Ubc6p_Ubc7p_Hrd1p_Hrd3p_Der1p_complex)
   PAS_chr3_0454_OG_M1_M9_misf_G4 => PAS_chr3_0454_OG_M1_M9_misf_G5  (endoplasmic reticulum)

13370. PAS chr3 0454 OG M1 M9 ERADM2 sec Ubc6p Ubc7p Doa10p complex (PAS_chr3_0454_ERADM2_sec_Ubc6p_Ubc7p_Doa10p_complex)
   PAS_chr3_0454_OG_M1_M9_misf_G4 => PAS_chr3_0454_OG_M1_M9_misf_G5  (endoplasmic reticulum)

13371. PAS chr3 0454 OG M1 M9 cycle accumulation (PAS_chr3_0454_cycle_accumulation)
   PAS_chr3_0454_OG_M1_M9_misf => PAS_chr3_0454_OG_M1_M9_misf2  (endoplasmic reticulum)

13372. PAS chr3 0454 OG M1 M9 cycle accumulation sec acc kar2p complex (PAS_chr3_0454_cycle_accumulation_sec_acc_Kar2p_complex)
   70 ATP + 70 H2O + PAS_chr3_0454_OG_M1_M9_misf2 => 70 ADP + 70 Phosphate + 70 H+ + PAS_chr3_0454_OG_M1_M9_misfolding_acc  (endoplasmic reticulum)

13373. PAS_chr3_0456 folding into c (PAS_chr3_0456_folding_c)
   PAS_chr3_0456_peptide => PAS_chr3_0456_folding  (cytoplasm)

13374. PAS_chr3_0456 Misfolding (PAS_chr3_0456_misfold_c)
   PAS_chr3_0456_folding => PAS_chr3_0456_misfolding  (cytoplasm)

13375. PAS_chr3_0456 Misfolding (PAS_chr3_0456_degradation_misfolding_c)
   PAS_chr3_0456_misfolding => PAS_chr3_0456_subunit  (cytoplasm)

13376. r_PAS_chr3_0456_subunit_degradation
   728 H2O + 728 ATP + PAS_chr3_0456_subunit => 728 H+ + 728 Phosphate + 23 L-Glutamine + 37 L-Glutamate + 728 ADP + 9 L-Methionine + 38 L-Serine + 55 L-Alanine + 27 L-Aspartate + 38 Glycine + 33 L-Asparagine + 13 L-Arginine + 8 L-Tryptophan + 40 L-Phenylalanine + 38 L-Lysine + 13 L-Tyrosine + 39 L-Threonine + 48 L-Leucine + 19 L-Histidine + 38 L-Valine + 19 L-Proline + 26 L-Isoleucine  (cytoplasm)

13377. PAS_chr3_0467_Post_translation_PSTA_sec_RAC_complex
   PAS_chr3_0467_peptide => PAS_chr3_0467_translocate_1  (cytoplasm)

13378. PAS_chr3_0467_Post_translation_PSTA_sec_Ssa1_Ydj1_Snl1_complex
   H2O + ATP + PAS_chr3_0467_translocate_1 => H+ + Phosphate + ADP + PAS_chr3_0467_translocate_2  (cytoplasm)

13379. PAS_chr3_0467_Post_translation_PSTA_sec_SEC61SEC63C_complex
   PAS_chr3_0467_translocate_2 => PAS_chr3_0467_translocate_3  (cytoplasm)

13380. PAS_chr3_0471 folding into c (PAS_chr3_0471_folding_c)
   PAS_chr3_0471_peptide => PAS_chr3_0471_folding  (cytoplasm)

13381. PAS_chr3_0471 Misfolding (PAS_chr3_0471_misfold_c)
   PAS_chr3_0471_folding => PAS_chr3_0471_misfolding  (cytoplasm)

13382. PAS_chr3_0471 Misfolding (PAS_chr3_0471_degradation_misfolding_c)
   PAS_chr3_0471_misfolding => PAS_chr3_0471_subunit  (cytoplasm)

13383. r_PAS_chr3_0471_subunit_degradation
   462 H2O + 462 ATP + PAS_chr3_0471_subunit => 462 H+ + 462 Phosphate + 11 L-Glutamine + 29 L-Glutamate + 462 ADP + 6 L-Methionine + 27 L-Serine + 24 L-Alanine + 20 L-Aspartate + 30 Glycine + 11 L-Asparagine + 19 L-Arginine + 2 L-Tryptophan + 12 L-Phenylalanine + 23 L-Lysine + 4 L-Tyrosine + 11 L-Threonine + 10 L-Cysteine + 33 L-Leucine + 5 L-Histidine + 33 L-Valine + 20 L-Proline + 27 L-Isoleucine  (cytoplasm)

13384. PAS_chr3_0489_Post_translation_PSTA_sec_RAC_complex
   PAS_chr3_0489_peptide => PAS_chr3_0489_translocate_1  (cytoplasm)

13385. PAS_chr3_0489_Post_translation_PSTA_sec_Ssa1_Ydj1_Snl1_complex
   H2O + ATP + PAS_chr3_0489_translocate_1 => H+ + Phosphate + ADP + PAS_chr3_0489_translocate_2  (cytoplasm)

13386. PAS_chr3_0489_Post_translation_PSTA_sec_SEC61SEC63C_complex
   PAS_chr3_0489_translocate_2 => PAS_chr3_0489_translocate_3  (cytoplasm)

13387. PAS_chr3_0506 folding into c (PAS_chr3_0506_folding_c)
   PAS_chr3_0506_peptide => PAS_chr3_0506_folding  (cytoplasm)

13388. PAS_chr3_0506 Misfolding (PAS_chr3_0506_misfold_c)
   PAS_chr3_0506_folding => PAS_chr3_0506_misfolding  (cytoplasm)

13389. PAS_chr3_0506 Misfolding (PAS_chr3_0506_degradation_misfolding_c)
   PAS_chr3_0506_misfolding => PAS_chr3_0506_subunit  (cytoplasm)

13390. r_PAS_chr3_0506_subunit_degradation
   2008 H2O + 2008 ATP + PAS_chr3_0506_subunit => 2008 H+ + 2008 Phosphate + 37 L-Glutamine + 93 L-Glutamate + 2008 ADP + 30 L-Methionine + 119 L-Serine + 107 L-Alanine + 92 L-Aspartate + 114 Glycine + 67 L-Asparagine + 61 L-Arginine + 13 L-Tryptophan + 62 L-Phenylalanine + 111 L-Lysine + 44 L-Tyrosine + 100 L-Threonine + 17 L-Cysteine + 146 L-Leucine + 39 L-Histidine + 123 L-Valine + 61 L-Proline + 110 L-Isoleucine  (cytoplasm)

13391. PAS_chr3_0507_Post_translation_PSTA_sec_RAC_complex
   PAS_chr3_0507_peptide => PAS_chr3_0507_translocate_1  (cytoplasm)

13392. PAS_chr3_0507_Post_translation_PSTA_sec_Ssa1_Ydj1_Snl1_complex
   H2O + ATP + PAS_chr3_0507_translocate_1 => H+ + Phosphate + ADP + PAS_chr3_0507_translocate_2  (cytoplasm)

13393. PAS_chr3_0507_Post_translation_PSTA_sec_SEC61SEC63C_complex
   PAS_chr3_0507_translocate_2 => PAS_chr3_0507_translocate_3  (cytoplasm)

13394. PAS_chr3_0507_ERNG_NG_OSTC_complex ER N-glycosylation (PAS_chr3_0507_ERNG_NG_sec_OSTC_complex)
   (Glc)3(GlcNAc)2(Man)9(PP-Dol)1 + PAS_chr3_0507 => Dolichyl phosphate + PAS_chr3_0507_G3M9  (endoplasmic reticulum)

13395. PAS_chr3_0507_ERNG_FLI_NG_Cwh41p_complex ER Glycan trimming I (PAS_chr3_0507_ERNG_FLI_NG_sec_Cwh41p_complex)
   H2O + PAS_chr3_0507_G3M9 => D-Glucose + PAS_chr3_0507_G2M9  (endoplasmic reticulum)

13396. PAS_chr3_0507_ERNG_FLII_NG_Rot2p_complex ER Glycan trimming II (PAS_chr3_0507_ERNG_FLII_NG_sec_Rot2p_complex)
   H2O + PAS_chr3_0507_G2M9 => D-Glucose + PAS_chr3_0507_G1M9  (endoplasmic reticulum)

13397. PAS_chr3_0507_ERNG_FLIII_NG_Rot2p_complex ER Glycan trimming III (PAS_chr3_0507_ERNG_FLIII_NG_sec_Rot2p_complex)
   H2O + PAS_chr3_0507_G1M9 => D-Glucose + PAS_chr3_0507_M9  (endoplasmic reticulum)

13398. PAS_chr3_0507_ERNG_FLIV_NG_Mns1p_complex ER demanosylation I (PAS_chr3_0507_ERNG_FLIV_NG_sec_Mns1p_complex)
   H2O + PAS_chr3_0507_M9 => D-Mannose + PAS_chr3_0507_M8  (endoplasmic reticulum)

13399. PAS_chr3_0507_M8_s_COPII_normal_ERGL1A_sec_Sec12p_Sar1p_Sec23p_Sec24p_Erv29p_Bet1p_Bos1p_complex Pre budding complex forming for soluble proteins (PAS_chr3_0507_COPII_normal_ERGL1A_sec_Sec12p_Sar1p_Sec23p_Sec24p_Erv29p_Bet1p_Bos1p_complex)
   H2O + GTP + PAS_chr3_0507_M8 => Phosphate + H+ + GDP + PAS_chr3_0507_M8_COP_coated  (endoplasmic reticulum)

13400. PAS_chr3_0507_M8_s_COPII_normal_ERGL1A_sec_Sec12p_Sar1p_Shl23p_Lst1p_Erv29p_Bet1p_Bos1p_complex Pre budding complex forming for soluble proteins (PAS_chr3_0507_COPII_normal_ERGL1A_sec_Sec12p_Sar1p_Shl23p_Lst1p_Erv29p_Bet1p_Bos1p_complex)
   H2O + GTP + PAS_chr3_0507_M8 => Phosphate + H+ + GDP + PAS_chr3_0507_M8_COP_coated  (endoplasmic reticulum)

13401. PAS chr3 0507 M9 ERAD misfold sec Kar2p complex (PAS_chr3_0507_misfold_ERAD_sec_Kar2p_complex)
   13 ATP + 13 H2O + PAS_chr3_0507_M9 => 13 ADP + 13 Phosphate + 13 H+ + PAS_chr3_0507_M9_misf  (endoplasmic reticulum)

13402. PAS chr3 0507 M9 ERAD2B (PAS_chr3_0507_ERAD2B)
   PAS_chr3_0507_M9_misf => PAS_chr3_0507_M9_misf_G1  (endoplasmic reticulum)

13403. PAS_chr3_0507_M9_ER demanosylation_s_ERAD3A_sec_Mns1p_complex (PAS_chr3_0507_ERAD3A_sec_Mns1p_complex)
   H2O + PAS_chr3_0507_M9_misf_G1 => D-Mannose + PAS_chr3_0507_M9_misf_G2  (endoplasmic reticulum)

13404. PAS_chr3_0507_M9_ERNG_FL_NG_Htm1p_Pdi1P complex ER demanosylation (PAS_chr3_0507_ERAD4A_sec_Mnl1p_Pdi1p_complex)
   H2O + PAS_chr3_0507_M9_misf_G2 => D-Mannose + PAS_chr3_0507_M9_misf_G3  (endoplasmic reticulum)

13405. PAS chr3 0507 M9 GPImisfoldII (PAS_chr3_0507_ERAD5B)
   PAS_chr3_0507_M9_misf_G3 => PAS_chr3_0507_M9_misf_G4  (endoplasmic reticulum)

13406. PAS_chr3_0507_M9_Survaliancecplx formation of misfoled protein_Yos9p_Hrd3p_Hrd1p_Usa1p_Der1p (PAS_chr3_0507_ERADL_sec_Ubc6p_Ubc7p_Yos9p_Hrd1p_Hrd3p_Der1p_Usa1p_complex)
   PAS_chr3_0507_M9_misf_G4 => PAS_chr3_0507_M9_misf_G5  (endoplasmic reticulum)

13407. PAS chr3 0507 M9 cycle accumulation (PAS_chr3_0507_cycle_accumulation)
   PAS_chr3_0507_M9_misf => PAS_chr3_0507_M9_misf2  (endoplasmic reticulum)

13408. PAS chr3 0507 M9 cycle accumulation sec acc kar2p complex (PAS_chr3_0507_cycle_accumulation_sec_acc_Kar2p_complex)
   130 ATP + 130 H2O + PAS_chr3_0507_M9_misf2 => 130 ADP + 130 Phosphate + 130 H+ + PAS_chr3_0507_M9_misfolding_acc  (endoplasmic reticulum)

13409. PAS_chr3_0510 folding into c (PAS_chr3_0510_folding_c)
   PAS_chr3_0510_peptide => PAS_chr3_0510_folding  (cytoplasm)

13410. PAS_chr3_0510 Misfolding (PAS_chr3_0510_misfold_c)
   PAS_chr3_0510_folding => PAS_chr3_0510_misfolding  (cytoplasm)

13411. PAS_chr3_0510 Misfolding (PAS_chr3_0510_degradation_misfolding_c)
   PAS_chr3_0510_misfolding => PAS_chr3_0510_subunit  (cytoplasm)

13412. r_PAS_chr3_0510_subunit_degradation
   725 H2O + 725 ATP + PAS_chr3_0510_subunit => 725 H+ + 725 Phosphate + 30 L-Glutamine + 60 L-Glutamate + 725 ADP + 9 L-Methionine + 53 L-Serine + 26 L-Alanine + 40 L-Aspartate + 19 Glycine + 31 L-Asparagine + 34 L-Arginine + L-Tryptophan + 14 L-Phenylalanine + 56 L-Lysine + 20 L-Tyrosine + 31 L-Threonine + 3 L-Cysteine + 51 L-Leucine + 14 L-Histidine + 14 L-Valine + 20 L-Proline + 33 L-Isoleucine  (cytoplasm)

13413. PAS_chr3_0511_Post_translation_PSTA_sec_RAC_complex
   PAS_chr3_0511_peptide => PAS_chr3_0511_translocate_1  (cytoplasm)

13414. PAS_chr3_0511_Post_translation_PSTA_sec_Ssa1_Ydj1_Snl1_complex
   H2O + ATP + PAS_chr3_0511_translocate_1 => H+ + Phosphate + ADP + PAS_chr3_0511_translocate_2  (cytoplasm)

13415. PAS_chr3_0511_Post_translation_PSTA_sec_SEC61SEC63C_complex
   PAS_chr3_0511_translocate_2 => PAS_chr3_0511_translocate_3  (cytoplasm)

13416. PAS_chr3_0511_ERNG_NG_OSTC_complex ER N-glycosylation (PAS_chr3_0511_ERNG_NG_sec_OSTC_complex)
   (Glc)3(GlcNAc)2(Man)9(PP-Dol)1 + PAS_chr3_0511 => Dolichyl phosphate + PAS_chr3_0511_G3M9  (endoplasmic reticulum)

13417. PAS_chr3_0511_ERNG_FLI_NG_Cwh41p_complex ER Glycan trimming I (PAS_chr3_0511_ERNG_FLI_NG_sec_Cwh41p_complex)
   H2O + PAS_chr3_0511_G3M9 => D-Glucose + PAS_chr3_0511_G2M9  (endoplasmic reticulum)

13418. PAS_chr3_0511_ERNG_FLII_NG_Rot2p_complex ER Glycan trimming II (PAS_chr3_0511_ERNG_FLII_NG_sec_Rot2p_complex)
   H2O + PAS_chr3_0511_G2M9 => D-Glucose + PAS_chr3_0511_G1M9  (endoplasmic reticulum)

13419. PAS_chr3_0511_ERNG_FLIII_NG_Rot2p_complex ER Glycan trimming III (PAS_chr3_0511_ERNG_FLIII_NG_sec_Rot2p_complex)
   H2O + PAS_chr3_0511_G1M9 => D-Glucose + PAS_chr3_0511_M9  (endoplasmic reticulum)

13420. PAS_chr3_0511_ERNG_FLIV_NG_Mns1p_complex ER demanosylation I (PAS_chr3_0511_ERNG_FLIV_NG_sec_Mns1p_complex)
   H2O + PAS_chr3_0511_M9 => D-Mannose + PAS_chr3_0511_M8  (endoplasmic reticulum)

13421. PAS_chr3_0511_M8_COPII_TransM_ERGL1B_sec_Sec12p_Sar1p_Sec23p_Sec24p_Bet1p_Bos1p_complex Pre budding complex forming for soluble proteins (PAS_chr3_0511_COPII_TransM_ERGL1B_sec_Sec12p_Sar1p_Sec23p_Sec24p_Bet1p_Bos1p_complex)
   H2O + GTP + PAS_chr3_0511_M8 => Phosphate + H+ + GDP + PAS_chr3_0511_M8_COP_coated  (endoplasmic reticulum)

13422. PAS_chr3_0511_M8_COPII_TransM_ERGL1B_sec_Sec12p_Sar1p_Shl23p_Lst1p_Bet1p_Bos1p_complex Pre budding complex forming for soluble proteins (PAS_chr3_0511_COPII_TransM_ERGL1B_sec_Sec12p_Sar1p_Shl23p_Lst1p_Bet1p_Bos1p_complex)
   H2O + GTP + PAS_chr3_0511_M8 => Phosphate + H+ + GDP + PAS_chr3_0511_M8_COP_coated  (endoplasmic reticulum)

13423. PAS chr3 0511 M9 ERAD misfold sec Kar2p complex (PAS_chr3_0511_misfold_ERAD_sec_Kar2p_complex)
   14 ATP + 14 H2O + PAS_chr3_0511_M9 => 14 ADP + 14 Phosphate + 14 H+ + PAS_chr3_0511_M9_misf  (endoplasmic reticulum)

13424. PAS chr3 0511 M9 ERAD2B (PAS_chr3_0511_ERAD2B)
   PAS_chr3_0511_M9_misf => PAS_chr3_0511_M9_misf_G1  (endoplasmic reticulum)

13425. PAS_chr3_0511_M9_ER demanosylation_s_ERAD3A_sec_Mns1p_complex (PAS_chr3_0511_ERAD3A_sec_Mns1p_complex)
   H2O + PAS_chr3_0511_M9_misf_G1 => D-Mannose + PAS_chr3_0511_M9_misf_G2  (endoplasmic reticulum)

13426. PAS_chr3_0511_M9_ERNG_FL_NG_Htm1p_Pdi1P complex ER demanosylation (PAS_chr3_0511_ERAD4A_sec_Mnl1p_Pdi1p_complex)
   H2O + PAS_chr3_0511_M9_misf_G2 => D-Mannose + PAS_chr3_0511_M9_misf_G3  (endoplasmic reticulum)

13427. PAS chr3 0511 M9 GPImisfoldII (PAS_chr3_0511_ERAD5B)
   PAS_chr3_0511_M9_misf_G3 => PAS_chr3_0511_M9_misf_G4  (endoplasmic reticulum)

13428. PAS_chr3_0511_M9_Survaliancecplx formation of misfoled protein_Yos9p_Hrd3p_Hrd1p_Usa1p_Der1p (PAS_chr3_0511_ERADL_sec_Ubc6p_Ubc7p_Yos9p_Hrd1p_Hrd3p_Der1p_Usa1p_complex)
   PAS_chr3_0511_M9_misf_G4 => PAS_chr3_0511_M9_misf_G5  (endoplasmic reticulum)

13429. PAS chr3 0511 M9 cycle accumulation (PAS_chr3_0511_cycle_accumulation)
   PAS_chr3_0511_M9_misf => PAS_chr3_0511_M9_misf2  (endoplasmic reticulum)

13430. PAS chr3 0511 M9 cycle accumulation sec acc kar2p complex (PAS_chr3_0511_cycle_accumulation_sec_acc_Kar2p_complex)
   140 ATP + 140 H2O + PAS_chr3_0511_M9_misf2 => 140 ADP + 140 Phosphate + 140 H+ + PAS_chr3_0511_M9_misfolding_acc  (endoplasmic reticulum)

13431. PAS_chr3_0512 folding into c (PAS_chr3_0512_folding_c)
   PAS_chr3_0512_peptide => PAS_chr3_0512_folding  (cytoplasm)

13432. PAS_chr3_0512 Misfolding (PAS_chr3_0512_misfold_c)
   PAS_chr3_0512_folding => PAS_chr3_0512_misfolding  (cytoplasm)

13433. PAS_chr3_0512 Misfolding (PAS_chr3_0512_degradation_misfolding_c)
   PAS_chr3_0512_misfolding => PAS_chr3_0512_subunit  (cytoplasm)

13434. r_PAS_chr3_0512_subunit_degradation
   1007 H2O + 1007 ATP + PAS_chr3_0512_subunit => 1007 H+ + 1007 Phosphate + 19 L-Glutamine + 67 L-Glutamate + 1007 ADP + 13 L-Methionine + 85 L-Serine + 32 L-Alanine + 86 L-Aspartate + 40 Glycine + 37 L-Asparagine + 28 L-Arginine + 4 L-Tryptophan + 29 L-Phenylalanine + 52 L-Lysine + 28 L-Tyrosine + 43 L-Threonine + 3 L-Cysteine + 73 L-Leucine + 12 L-Histidine + 40 L-Valine + 44 L-Proline + 41 L-Isoleucine  (cytoplasm)

13435. PAS_chr3_0528 folding into c (PAS_chr3_0528_folding_c)
   PAS_chr3_0528_peptide => PAS_chr3_0528_folding  (cytoplasm)

13436. PAS_chr3_0528 Misfolding (PAS_chr3_0528_misfold_c)
   PAS_chr3_0528_folding => PAS_chr3_0528_misfolding  (cytoplasm)

13437. PAS_chr3_0528 Misfolding (PAS_chr3_0528_degradation_misfolding_c)
   PAS_chr3_0528_misfolding => PAS_chr3_0528_subunit  (cytoplasm)

13438. r_PAS_chr3_0528_subunit_degradation
   577 H2O + 577 ATP + PAS_chr3_0528_subunit => 577 H+ + 577 Phosphate + 13 L-Glutamine + 32 L-Glutamate + 577 ADP + 8 L-Methionine + 31 L-Serine + 40 L-Alanine + 25 L-Aspartate + 29 Glycine + 16 L-Asparagine + 11 L-Arginine + 6 L-Tryptophan + 16 L-Phenylalanine + 34 L-Lysine + 16 L-Tyrosine + 27 L-Threonine + 6 L-Cysteine + 46 L-Leucine + 5 L-Histidine + 34 L-Valine + 22 L-Proline + 28 L-Isoleucine  (cytoplasm)

13439. PAS_chr3_0535_Post_translation_PSTA_sec_RAC_complex
   PAS_chr3_0535_peptide => PAS_chr3_0535_translocate_1  (cytoplasm)

13440. PAS_chr3_0535_Post_translation_PSTA_sec_Ssa1_Ydj1_Snl1_complex
   H2O + ATP + PAS_chr3_0535_translocate_1 => H+ + Phosphate + ADP + PAS_chr3_0535_translocate_2  (cytoplasm)

13441. PAS_chr3_0535_Post_translation_PSTA_sec_SEC61SEC63C_complex
   PAS_chr3_0535_translocate_2 => PAS_chr3_0535_translocate_3  (cytoplasm)

13442. PAS_chr3_0535_ERNG_NG_OSTC_complex ER N-glycosylation (PAS_chr3_0535_ERNG_NG_sec_OSTC_complex)
   (Glc)3(GlcNAc)2(Man)9(PP-Dol)1 + PAS_chr3_0535 => Dolichyl phosphate + PAS_chr3_0535_G3M9  (endoplasmic reticulum)

13443. PAS_chr3_0535_ERNG_FLI_NG_Cwh41p_complex ER Glycan trimming I (PAS_chr3_0535_ERNG_FLI_NG_sec_Cwh41p_complex)
   H2O + PAS_chr3_0535_G3M9 => D-Glucose + PAS_chr3_0535_G2M9  (endoplasmic reticulum)

13444. PAS_chr3_0535_ERNG_FLII_NG_Rot2p_complex ER Glycan trimming II (PAS_chr3_0535_ERNG_FLII_NG_sec_Rot2p_complex)
   H2O + PAS_chr3_0535_G2M9 => D-Glucose + PAS_chr3_0535_G1M9  (endoplasmic reticulum)

13445. PAS_chr3_0535_ERNG_FLIII_NG_Rot2p_complex ER Glycan trimming III (PAS_chr3_0535_ERNG_FLIII_NG_sec_Rot2p_complex)
   H2O + PAS_chr3_0535_G1M9 => D-Glucose + PAS_chr3_0535_M9  (endoplasmic reticulum)

13446. PAS_chr3_0535_ERNG_FLIV_NG_Mns1p_complex ER demanosylation I (PAS_chr3_0535_ERNG_FLIV_NG_sec_Mns1p_complex)
   H2O + PAS_chr3_0535_M9 => D-Mannose + PAS_chr3_0535_M8  (endoplasmic reticulum)

13447. PAS_chr3_0535_M8_COPII_TransM_ERGL1B_sec_Sec12p_Sar1p_Sec23p_Sec24p_Bet1p_Bos1p_complex Pre budding complex forming for soluble proteins (PAS_chr3_0535_COPII_TransM_ERGL1B_sec_Sec12p_Sar1p_Sec23p_Sec24p_Bet1p_Bos1p_complex)
   H2O + GTP + PAS_chr3_0535_M8 => Phosphate + H+ + GDP + PAS_chr3_0535_M8_COP_coated  (endoplasmic reticulum)

13448. PAS_chr3_0535_M8_COPII_TransM_ERGL1B_sec_Sec12p_Sar1p_Shl23p_Lst1p_Bet1p_Bos1p_complex Pre budding complex forming for soluble proteins (PAS_chr3_0535_COPII_TransM_ERGL1B_sec_Sec12p_Sar1p_Shl23p_Lst1p_Bet1p_Bos1p_complex)
   H2O + GTP + PAS_chr3_0535_M8 => Phosphate + H+ + GDP + PAS_chr3_0535_M8_COP_coated  (endoplasmic reticulum)

13449. PAS chr3 0535 M9 ERAD misfold sec Kar2p complex (PAS_chr3_0535_misfold_ERAD_sec_Kar2p_complex)
   10 ATP + 10 H2O + PAS_chr3_0535_M9 => 10 ADP + 10 Phosphate + 10 H+ + PAS_chr3_0535_M9_misf  (endoplasmic reticulum)

13450. PAS chr3 0535 M9 ERAD2B (PAS_chr3_0535_ERAD2B)
   PAS_chr3_0535_M9_misf => PAS_chr3_0535_M9_misf_G1  (endoplasmic reticulum)

13451. PAS_chr3_0535_M9_ER demanosylation_s_ERAD3A_sec_Mns1p_complex (PAS_chr3_0535_ERAD3A_sec_Mns1p_complex)
   H2O + PAS_chr3_0535_M9_misf_G1 => D-Mannose + PAS_chr3_0535_M9_misf_G2  (endoplasmic reticulum)

13452. PAS_chr3_0535_M9_ERNG_FL_NG_Htm1p_Pdi1P complex ER demanosylation (PAS_chr3_0535_ERAD4A_sec_Mnl1p_Pdi1p_complex)
   H2O + PAS_chr3_0535_M9_misf_G2 => D-Mannose + PAS_chr3_0535_M9_misf_G3  (endoplasmic reticulum)

13453. PAS chr3 0535 M9 GPImisfoldII (PAS_chr3_0535_ERAD5B)
   PAS_chr3_0535_M9_misf_G3 => PAS_chr3_0535_M9_misf_G4  (endoplasmic reticulum)

13454. PAS chr3 0535 M9 sec Ubc6p Ubc7p Hrd1p Hrd3p Der1p complex (PAS_chr3_0535_ERADM_sec_Ubc6p_Ubc7p_Hrd1p_Hrd3p_Der1p_complex)
   PAS_chr3_0535_M9_misf_G4 => PAS_chr3_0535_M9_misf_G5  (endoplasmic reticulum)

13455. PAS chr3 0535 M9 ERADM2 sec Ubc6p Ubc7p Doa10p complex (PAS_chr3_0535_ERADM2_sec_Ubc6p_Ubc7p_Doa10p_complex)
   PAS_chr3_0535_M9_misf_G4 => PAS_chr3_0535_M9_misf_G5  (endoplasmic reticulum)

13456. PAS chr3 0535 M9 cycle accumulation (PAS_chr3_0535_cycle_accumulation)
   PAS_chr3_0535_M9_misf => PAS_chr3_0535_M9_misf2  (endoplasmic reticulum)

13457. PAS chr3 0535 M9 cycle accumulation sec acc kar2p complex (PAS_chr3_0535_cycle_accumulation_sec_acc_Kar2p_complex)
   100 ATP + 100 H2O + PAS_chr3_0535_M9_misf2 => 100 ADP + 100 Phosphate + 100 H+ + PAS_chr3_0535_M9_misfolding_acc  (endoplasmic reticulum)

13458. PAS_chr3_0552 signal peptide recognition (PAS_chr3_0552_co_translation_TC_sec_SRPC_complex)
   PAS_chr3_0552_peptide => PAS_chr3_0552_translocate_1  (cytoplasm)

13459. PAS_chr3_0552 signal peptide recognition (PAS_chr3_0552_co_translation_TC_sec_SRC_complex)
   PAS_chr3_0552_translocate_1 => PAS_chr3_0552_translocate_2  (cytoplasm)

13460. Biding of PAS_chr3_0552-SRPC-SRC to the translocator SEC61C SRCPC and SRC dissociation (PAS_chr3_0552_co_translation_TC_sec_SEC61C_complex)
   2 H2O + 2 GTP + PAS_chr3_0552_translocate_2 => H+ + 2 Phosphate + 2 GDP + PAS_chr3_0552_translocate_3  (cytoplasm)

13461. Biding of PAS_chr3_0552-SRPC-SRC to the translocator SEC61C alternative SRCPC and SRC dissociation (PAS_chr3_0552_co_translation_TC_sec_SSH1C_complex)
   2 H2O + 2 GTP + PAS_chr3_0552_translocate_2 => H+ + 2 Phosphate + 2 GDP + PAS_chr3_0552_translocate_3  (cytoplasm)

13462. PAS_chr3_0552_ERNG_NG_OSTC_complex ER N-glycosylation (PAS_chr3_0552_ERNG_NG_sec_OSTC_complex)
   2 (Glc)3(GlcNAc)2(Man)9(PP-Dol)1 + PAS_chr3_0552 => 2 Dolichyl phosphate + PAS_chr3_0552_G3M9  (endoplasmic reticulum)

13463. PAS_chr3_0552_ERNG_FLI_NG_Cwh41p_complex ER Glycan trimming I (PAS_chr3_0552_ERNG_FLI_NG_sec_Cwh41p_complex)
   2 H2O + PAS_chr3_0552_G3M9 => 2 D-Glucose + PAS_chr3_0552_G2M9  (endoplasmic reticulum)

13464. PAS_chr3_0552_ERNG_FLII_NG_Rot2p_complex ER Glycan trimming II (PAS_chr3_0552_ERNG_FLII_NG_sec_Rot2p_complex)
   2 H2O + PAS_chr3_0552_G2M9 => 2 D-Glucose + PAS_chr3_0552_G1M9  (endoplasmic reticulum)

13465. PAS_chr3_0552_ERNG_FLIII_NG_Rot2p_complex ER Glycan trimming III (PAS_chr3_0552_ERNG_FLIII_NG_sec_Rot2p_complex)
   2 H2O + PAS_chr3_0552_G1M9 => 2 D-Glucose + PAS_chr3_0552_M9  (endoplasmic reticulum)

13466. PAS_chr3_0552_ERNG_FLIV_NG_Mns1p_complex ER demanosylation I (PAS_chr3_0552_ERNG_FLIV_NG_sec_Mns1p_complex)
   2 H2O + PAS_chr3_0552_M9 => 2 D-Mannose + PAS_chr3_0552_M8  (endoplasmic reticulum)

13467. PAS_chr3_0552_M8_COPII_TransM_ERGL1B_sec_Sec12p_Sar1p_Sec23p_Sec24p_Bet1p_Bos1p_complex Pre budding complex forming for soluble proteins (PAS_chr3_0552_COPII_TransM_ERGL1B_sec_Sec12p_Sar1p_Sec23p_Sec24p_Bet1p_Bos1p_complex)
   H2O + GTP + PAS_chr3_0552_M8 => Phosphate + H+ + GDP + PAS_chr3_0552_M8_COP_coated  (endoplasmic reticulum)

13468. PAS_chr3_0552_M8_COPII_TransM_ERGL1B_sec_Sec12p_Sar1p_Shl23p_Lst1p_Bet1p_Bos1p_complex Pre budding complex forming for soluble proteins (PAS_chr3_0552_COPII_TransM_ERGL1B_sec_Sec12p_Sar1p_Shl23p_Lst1p_Bet1p_Bos1p_complex)
   H2O + GTP + PAS_chr3_0552_M8 => Phosphate + H+ + GDP + PAS_chr3_0552_M8_COP_coated  (endoplasmic reticulum)

13469. PAS chr3 0552 M9 ERAD misfold sec Kar2p complex (PAS_chr3_0552_misfold_ERAD_sec_Kar2p_complex)
   8 ATP + 8 H2O + PAS_chr3_0552_M9 => 8 ADP + 8 Phosphate + 8 H+ + PAS_chr3_0552_M9_misf  (endoplasmic reticulum)

13470. PAS chr3 0552 M9 ERAD2B (PAS_chr3_0552_ERAD2B)
   PAS_chr3_0552_M9_misf => PAS_chr3_0552_M9_misf_G1  (endoplasmic reticulum)

13471. PAS_chr3_0552_M9_ER demanosylation_s_ERAD3A_sec_Mns1p_complex (PAS_chr3_0552_ERAD3A_sec_Mns1p_complex)
   2 H2O + PAS_chr3_0552_M9_misf_G1 => 2 D-Mannose + PAS_chr3_0552_M9_misf_G2  (endoplasmic reticulum)

13472. PAS_chr3_0552_M9_ERNG_FL_NG_Htm1p_Pdi1P complex ER demanosylation (PAS_chr3_0552_ERAD4A_sec_Mnl1p_Pdi1p_complex)
   2 H2O + PAS_chr3_0552_M9_misf_G2 => 2 D-Mannose + PAS_chr3_0552_M9_misf_G3  (endoplasmic reticulum)

13473. PAS chr3 0552 M9 GPImisfoldII (PAS_chr3_0552_ERAD5B)
   PAS_chr3_0552_M9_misf_G3 => PAS_chr3_0552_M9_misf_G4  (endoplasmic reticulum)

13474. PAS chr3 0552 M9 sec Ubc6p Ubc7p Hrd1p Hrd3p Der1p complex (PAS_chr3_0552_ERADM_sec_Ubc6p_Ubc7p_Hrd1p_Hrd3p_Der1p_complex)
   PAS_chr3_0552_M9_misf_G4 => PAS_chr3_0552_M9_misf_G5  (endoplasmic reticulum)

13475. PAS chr3 0552 M9 ERADM2 sec Ubc6p Ubc7p Doa10p complex (PAS_chr3_0552_ERADM2_sec_Ubc6p_Ubc7p_Doa10p_complex)
   PAS_chr3_0552_M9_misf_G4 => PAS_chr3_0552_M9_misf_G5  (endoplasmic reticulum)

13476. PAS chr3 0552 M9 cycle accumulation (PAS_chr3_0552_cycle_accumulation)
   PAS_chr3_0552_M9_misf => PAS_chr3_0552_M9_misf2  (endoplasmic reticulum)

13477. PAS chr3 0552 M9 cycle accumulation sec acc kar2p complex (PAS_chr3_0552_cycle_accumulation_sec_acc_Kar2p_complex)
   80 ATP + 80 H2O + PAS_chr3_0552_M9_misf2 => 80 ADP + 80 Phosphate + 80 H+ + PAS_chr3_0552_M9_misfolding_acc  (endoplasmic reticulum)

13478. PAS_chr3_0561_Post_translation_PSTA_sec_RAC_complex
   PAS_chr3_0561_peptide => PAS_chr3_0561_translocate_1  (cytoplasm)

13479. PAS_chr3_0561_Post_translation_PSTA_sec_Ssa1_Ydj1_Snl1_complex
   H2O + ATP + PAS_chr3_0561_translocate_1 => H+ + Phosphate + ADP + PAS_chr3_0561_translocate_2  (cytoplasm)

13480. PAS_chr3_0561_Post_translation_PSTA_sec_SEC61SEC63C_complex
   PAS_chr3_0561_translocate_2 => PAS_chr3_0561_translocate_3  (cytoplasm)

13481. PAS_chr3_0561_ERNG_NG_OSTC_complex ER N-glycosylation (PAS_chr3_0561_ERNG_NG_sec_OSTC_complex)
   3 (Glc)3(GlcNAc)2(Man)9(PP-Dol)1 + PAS_chr3_0561 => 3 Dolichyl phosphate + PAS_chr3_0561_G3M9  (endoplasmic reticulum)

13482. PAS_chr3_0561_ERNG_FLI_NG_Cwh41p_complex ER Glycan trimming I (PAS_chr3_0561_ERNG_FLI_NG_sec_Cwh41p_complex)
   3 H2O + PAS_chr3_0561_G3M9 => 3 D-Glucose + PAS_chr3_0561_G2M9  (endoplasmic reticulum)

13483. PAS_chr3_0561_ERNG_FLII_NG_Rot2p_complex ER Glycan trimming II (PAS_chr3_0561_ERNG_FLII_NG_sec_Rot2p_complex)
   3 H2O + PAS_chr3_0561_G2M9 => 3 D-Glucose + PAS_chr3_0561_G1M9  (endoplasmic reticulum)

13484. PAS_chr3_0561_ERNG_FLIII_NG_Rot2p_complex ER Glycan trimming III (PAS_chr3_0561_ERNG_FLIII_NG_sec_Rot2p_complex)
   3 H2O + PAS_chr3_0561_G1M9 => 3 D-Glucose + PAS_chr3_0561_M9  (endoplasmic reticulum)

13485. PAS_chr3_0561_ERNG_FLIV_NG_Mns1p_complex ER demanosylation I (PAS_chr3_0561_ERNG_FLIV_NG_sec_Mns1p_complex)
   3 H2O + PAS_chr3_0561_M9 => 3 D-Mannose + PAS_chr3_0561_M8  (endoplasmic reticulum)

13486. PAS_chr3_0561_M8_COPII_TransM_ERGL1B_sec_Sec12p_Sar1p_Sec23p_Sec24p_Bet1p_Bos1p_complex Pre budding complex forming for soluble proteins (PAS_chr3_0561_COPII_TransM_ERGL1B_sec_Sec12p_Sar1p_Sec23p_Sec24p_Bet1p_Bos1p_complex)
   H2O + GTP + PAS_chr3_0561_M8 => Phosphate + H+ + GDP + PAS_chr3_0561_M8_COP_coated  (endoplasmic reticulum)

13487. PAS_chr3_0561_M8_COPII_TransM_ERGL1B_sec_Sec12p_Sar1p_Shl23p_Lst1p_Bet1p_Bos1p_complex Pre budding complex forming for soluble proteins (PAS_chr3_0561_COPII_TransM_ERGL1B_sec_Sec12p_Sar1p_Shl23p_Lst1p_Bet1p_Bos1p_complex)
   H2O + GTP + PAS_chr3_0561_M8 => Phosphate + H+ + GDP + PAS_chr3_0561_M8_COP_coated  (endoplasmic reticulum)

13488. PAS chr3 0561 M9 ERAD misfold sec Kar2p complex (PAS_chr3_0561_misfold_ERAD_sec_Kar2p_complex)
   16 ATP + 16 H2O + PAS_chr3_0561_M9 => 16 ADP + 16 Phosphate + 16 H+ + PAS_chr3_0561_M9_misf  (endoplasmic reticulum)

13489. PAS chr3 0561 M9 ERAD2B (PAS_chr3_0561_ERAD2B)
   PAS_chr3_0561_M9_misf => PAS_chr3_0561_M9_misf_G1  (endoplasmic reticulum)

13490. PAS_chr3_0561_M9_ER demanosylation_s_ERAD3A_sec_Mns1p_complex (PAS_chr3_0561_ERAD3A_sec_Mns1p_complex)
   3 H2O + PAS_chr3_0561_M9_misf_G1 => 3 D-Mannose + PAS_chr3_0561_M9_misf_G2  (endoplasmic reticulum)

13491. PAS_chr3_0561_M9_ERNG_FL_NG_Htm1p_Pdi1P complex ER demanosylation (PAS_chr3_0561_ERAD4A_sec_Mnl1p_Pdi1p_complex)
   3 H2O + PAS_chr3_0561_M9_misf_G2 => 3 D-Mannose + PAS_chr3_0561_M9_misf_G3  (endoplasmic reticulum)

13492. PAS chr3 0561 M9 GPImisfoldII (PAS_chr3_0561_ERAD5B)
   PAS_chr3_0561_M9_misf_G3 => PAS_chr3_0561_M9_misf_G4  (endoplasmic reticulum)

13493. PAS chr3 0561 M9 sec Ubc6p Ubc7p Hrd1p Hrd3p Der1p complex (PAS_chr3_0561_ERADM_sec_Ubc6p_Ubc7p_Hrd1p_Hrd3p_Der1p_complex)
   PAS_chr3_0561_M9_misf_G4 => PAS_chr3_0561_M9_misf_G5  (endoplasmic reticulum)

13494. PAS chr3 0561 M9 ERADM2 sec Ubc6p Ubc7p Doa10p complex (PAS_chr3_0561_ERADM2_sec_Ubc6p_Ubc7p_Doa10p_complex)
   PAS_chr3_0561_M9_misf_G4 => PAS_chr3_0561_M9_misf_G5  (endoplasmic reticulum)

13495. PAS chr3 0561 M9 cycle accumulation (PAS_chr3_0561_cycle_accumulation)
   PAS_chr3_0561_M9_misf => PAS_chr3_0561_M9_misf2  (endoplasmic reticulum)

13496. PAS chr3 0561 M9 cycle accumulation sec acc kar2p complex (PAS_chr3_0561_cycle_accumulation_sec_acc_Kar2p_complex)
   160 ATP + 160 H2O + PAS_chr3_0561_M9_misf2 => 160 ADP + 160 Phosphate + 160 H+ + PAS_chr3_0561_M9_misfolding_acc  (endoplasmic reticulum)

13497. PAS_chr3_0566 folding into c (PAS_chr3_0566_folding_c)
   PAS_chr3_0566_peptide => PAS_chr3_0566_folding  (cytoplasm)

13498. PAS_chr3_0566 Misfolding (PAS_chr3_0566_misfold_c)
   PAS_chr3_0566_folding => PAS_chr3_0566_misfolding  (cytoplasm)

13499. PAS_chr3_0566 Misfolding (PAS_chr3_0566_degradation_misfolding_c)
   PAS_chr3_0566_misfolding => PAS_chr3_0566_subunit  (cytoplasm)

13500. r_PAS_chr3_0566_subunit_degradation
   507 H2O + 507 ATP + PAS_chr3_0566_subunit => 507 H+ + 507 Phosphate + 12 L-Glutamine + 25 L-Glutamate + 507 ADP + 6 L-Methionine + 32 L-Serine + 36 L-Alanine + 18 L-Aspartate + 30 Glycine + 20 L-Asparagine + 11 L-Arginine + 2 L-Tryptophan + 16 L-Phenylalanine + 27 L-Lysine + 14 L-Tyrosine + 20 L-Threonine + L-Cysteine + 37 L-Leucine + 9 L-Histidine + 35 L-Valine + 15 L-Proline + 25 L-Isoleucine  (cytoplasm)

13501. PAS_chr3_0569 folding into c (PAS_chr3_0569_folding_c)
   PAS_chr3_0569_peptide => PAS_chr3_0569_folding  (cytoplasm)

13502. PAS_chr3_0569 Misfolding (PAS_chr3_0569_misfold_c)
   PAS_chr3_0569_folding => PAS_chr3_0569_misfolding  (cytoplasm)

13503. PAS_chr3_0569 Misfolding (PAS_chr3_0569_degradation_misfolding_c)
   PAS_chr3_0569_misfolding => PAS_chr3_0569_subunit  (cytoplasm)

13504. r_PAS_chr3_0569_subunit_degradation
   877 H2O + 877 ATP + PAS_chr3_0569_subunit => 877 H+ + 877 Phosphate + 22 L-Glutamine + 39 L-Glutamate + 877 ADP + 13 L-Methionine + 43 L-Serine + 38 L-Alanine + 30 L-Aspartate + 59 Glycine + 39 L-Asparagine + 30 L-Arginine + 6 L-Tryptophan + 34 L-Phenylalanine + 38 L-Lysine + 31 L-Tyrosine + 44 L-Threonine + 8 L-Cysteine + 74 L-Leucine + 16 L-Histidine + 49 L-Valine + 30 L-Proline + 33 L-Isoleucine  (cytoplasm)

13505. PAS_chr3_0579_Post_translation_PSTA_sec_RAC_complex
   PAS_chr3_0579_peptide => PAS_chr3_0579_translocate_1  (cytoplasm)

13506. PAS_chr3_0579_Post_translation_PSTA_sec_Ssa1_Ydj1_Snl1_complex
   H2O + ATP + PAS_chr3_0579_translocate_1 => H+ + Phosphate + ADP + PAS_chr3_0579_translocate_2  (cytoplasm)

13507. PAS_chr3_0579_Post_translation_PSTA_sec_SEC61SEC63C_complex
   PAS_chr3_0579_translocate_2 => PAS_chr3_0579_translocate_3  (cytoplasm)

13508. PAS_chr3_0579_ERNG_NG_OSTC_complex ER N-glycosylation (PAS_chr3_0579_ERNG_NG_sec_OSTC_complex)
   2 (Glc)3(GlcNAc)2(Man)9(PP-Dol)1 + PAS_chr3_0579 => 2 Dolichyl phosphate + PAS_chr3_0579_G3M9  (endoplasmic reticulum)

13509. PAS_chr3_0579_ERNG_FLI_NG_Cwh41p_complex ER Glycan trimming I (PAS_chr3_0579_ERNG_FLI_NG_sec_Cwh41p_complex)
   2 H2O + PAS_chr3_0579_G3M9 => 2 D-Glucose + PAS_chr3_0579_G2M9  (endoplasmic reticulum)

13510. PAS_chr3_0579_ERNG_FLII_NG_Rot2p_complex ER Glycan trimming II (PAS_chr3_0579_ERNG_FLII_NG_sec_Rot2p_complex)
   2 H2O + PAS_chr3_0579_G2M9 => 2 D-Glucose + PAS_chr3_0579_G1M9  (endoplasmic reticulum)

13511. PAS_chr3_0579_ERNG_FLIII_NG_Rot2p_complex ER Glycan trimming III (PAS_chr3_0579_ERNG_FLIII_NG_sec_Rot2p_complex)
   2 H2O + PAS_chr3_0579_G1M9 => 2 D-Glucose + PAS_chr3_0579_M9  (endoplasmic reticulum)

13512. PAS_chr3_0579_ERNG_FLIV_NG_Mns1p_complex ER demanosylation I (PAS_chr3_0579_ERNG_FLIV_NG_sec_Mns1p_complex)
   2 H2O + PAS_chr3_0579_M9 => 2 D-Mannose + PAS_chr3_0579_M8  (endoplasmic reticulum)

13513. PAS_chr3_0579_M8_s_COPII_normal_ERGL1A_sec_Sec12p_Sar1p_Sec23p_Sec24p_Erv29p_Bet1p_Bos1p_complex Pre budding complex forming for soluble proteins (PAS_chr3_0579_COPII_normal_ERGL1A_sec_Sec12p_Sar1p_Sec23p_Sec24p_Erv29p_Bet1p_Bos1p_complex)
   H2O + GTP + PAS_chr3_0579_M8 => Phosphate + H+ + GDP + PAS_chr3_0579_M8_COP_coated  (endoplasmic reticulum)

13514. PAS_chr3_0579_M8_s_COPII_normal_ERGL1A_sec_Sec12p_Sar1p_Shl23p_Lst1p_Erv29p_Bet1p_Bos1p_complex Pre budding complex forming for soluble proteins (PAS_chr3_0579_COPII_normal_ERGL1A_sec_Sec12p_Sar1p_Shl23p_Lst1p_Erv29p_Bet1p_Bos1p_complex)
   H2O + GTP + PAS_chr3_0579_M8 => Phosphate + H+ + GDP + PAS_chr3_0579_M8_COP_coated  (endoplasmic reticulum)

13515. PAS chr3 0579 M9 ERAD misfold sec Kar2p complex (PAS_chr3_0579_misfold_ERAD_sec_Kar2p_complex)
   17 ATP + 17 H2O + PAS_chr3_0579_M9 => 17 ADP + 17 Phosphate + 17 H+ + PAS_chr3_0579_M9_misf  (endoplasmic reticulum)

13516. PAS chr3 0579 M9 ERAD2B (PAS_chr3_0579_ERAD2B)
   PAS_chr3_0579_M9_misf => PAS_chr3_0579_M9_misf_G1  (endoplasmic reticulum)

13517. PAS_chr3_0579_M9_ER demanosylation_s_ERAD3A_sec_Mns1p_complex (PAS_chr3_0579_ERAD3A_sec_Mns1p_complex)
   2 H2O + PAS_chr3_0579_M9_misf_G1 => 2 D-Mannose + PAS_chr3_0579_M9_misf_G2  (endoplasmic reticulum)

13518. PAS_chr3_0579_M9_ERNG_FL_NG_Htm1p_Pdi1P complex ER demanosylation (PAS_chr3_0579_ERAD4A_sec_Mnl1p_Pdi1p_complex)
   2 H2O + PAS_chr3_0579_M9_misf_G2 => 2 D-Mannose + PAS_chr3_0579_M9_misf_G3  (endoplasmic reticulum)

13519. PAS chr3 0579 M9 GPImisfoldII (PAS_chr3_0579_ERAD5B)
   PAS_chr3_0579_M9_misf_G3 => PAS_chr3_0579_M9_misf_G4  (endoplasmic reticulum)

13520. PAS_chr3_0579_M9_Survaliancecplx formation of misfoled protein_Yos9p_Hrd3p_Hrd1p_Usa1p_Der1p (PAS_chr3_0579_ERADL_sec_Ubc6p_Ubc7p_Yos9p_Hrd1p_Hrd3p_Der1p_Usa1p_complex)
   PAS_chr3_0579_M9_misf_G4 => PAS_chr3_0579_M9_misf_G5  (endoplasmic reticulum)

13521. PAS chr3 0579 M9 cycle accumulation (PAS_chr3_0579_cycle_accumulation)
   PAS_chr3_0579_M9_misf => PAS_chr3_0579_M9_misf2  (endoplasmic reticulum)

13522. PAS chr3 0579 M9 cycle accumulation sec acc kar2p complex (PAS_chr3_0579_cycle_accumulation_sec_acc_Kar2p_complex)
   170 ATP + 170 H2O + PAS_chr3_0579_M9_misf2 => 170 ADP + 170 Phosphate + 170 H+ + PAS_chr3_0579_M9_misfolding_acc  (endoplasmic reticulum)

13523. PAS_chr3_0591 folding into c (PAS_chr3_0591_folding_c)
   PAS_chr3_0591_peptide => PAS_chr3_0591_folding  (cytoplasm)

13524. PAS_chr3_0591 Misfolding (PAS_chr3_0591_misfold_c)
   PAS_chr3_0591_folding => PAS_chr3_0591_misfolding  (cytoplasm)

13525. PAS_chr3_0591 Misfolding (PAS_chr3_0591_degradation_misfolding_c)
   PAS_chr3_0591_misfolding => PAS_chr3_0591_subunit  (cytoplasm)

13526. r_PAS_chr3_0591_subunit_degradation
   488 H2O + 488 ATP + PAS_chr3_0591_subunit => 488 H+ + 488 Phosphate + 14 L-Glutamine + 21 L-Glutamate + 488 ADP + 12 L-Methionine + 36 L-Serine + 23 L-Alanine + 19 L-Aspartate + 32 Glycine + 16 L-Asparagine + 13 L-Arginine + 2 L-Tryptophan + 17 L-Phenylalanine + 20 L-Lysine + 11 L-Tyrosine + 25 L-Threonine + 8 L-Cysteine + 33 L-Leucine + 7 L-Histidine + 26 L-Valine + 14 L-Proline + 28 L-Isoleucine  (cytoplasm)

13527. PAS_chr3_0597_Post_translation_PSTA_sec_RAC_complex
   PAS_chr3_0597_peptide => PAS_chr3_0597_translocate_1  (cytoplasm)

13528. PAS_chr3_0597_Post_translation_PSTA_sec_Ssa1_Ydj1_Snl1_complex
   H2O + ATP + PAS_chr3_0597_translocate_1 => H+ + Phosphate + ADP + PAS_chr3_0597_translocate_2  (cytoplasm)

13529. PAS_chr3_0597_Post_translation_PSTA_sec_SEC61SEC63C_complex
   PAS_chr3_0597_translocate_2 => PAS_chr3_0597_translocate_3  (cytoplasm)

13530. PAS_chr3_0602_Post_translation_PSTA_sec_RAC_complex
   PAS_chr3_0602_peptide => PAS_chr3_0602_translocate_1  (cytoplasm)

13531. PAS_chr3_0602_Post_translation_PSTA_sec_Ssa1_Ydj1_Snl1_complex
   H2O + ATP + PAS_chr3_0602_translocate_1 => H+ + Phosphate + ADP + PAS_chr3_0602_translocate_2  (cytoplasm)

13532. PAS_chr3_0602_Post_translation_PSTA_sec_SEC61SEC63C_complex
   PAS_chr3_0602_translocate_2 => PAS_chr3_0602_translocate_3  (cytoplasm)

13533. PAS_chr3_0604 folding into c (PAS_chr3_0604_folding_c)
   PAS_chr3_0604_peptide => PAS_chr3_0604_folding  (cytoplasm)

13534. PAS_chr3_0604 Misfolding (PAS_chr3_0604_misfold_c)
   PAS_chr3_0604_folding => PAS_chr3_0604_misfolding  (cytoplasm)

13535. PAS_chr3_0604 Misfolding (PAS_chr3_0604_degradation_misfolding_c)
   PAS_chr3_0604_misfolding => PAS_chr3_0604_subunit  (cytoplasm)

13536. r_PAS_chr3_0604_subunit_degradation
   443 H2O + 443 ATP + PAS_chr3_0604_subunit => 443 H+ + 443 Phosphate + 14 L-Glutamine + 28 L-Glutamate + 443 ADP + 4 L-Methionine + 32 L-Serine + 19 L-Alanine + 16 L-Aspartate + 23 Glycine + 20 L-Asparagine + 10 L-Arginine + 2 L-Tryptophan + 8 L-Phenylalanine + 17 L-Lysine + 12 L-Tyrosine + 21 L-Threonine + 6 L-Cysteine + 32 L-Leucine + 6 L-Histidine + 29 L-Valine + 14 L-Proline + 29 L-Isoleucine  (cytoplasm)

13537. PAS_chr3_0606 folding into c (PAS_chr3_0606_folding_c)
   PAS_chr3_0606_peptide => PAS_chr3_0606_folding  (cytoplasm)

13538. PAS_chr3_0606 Misfolding (PAS_chr3_0606_misfold_c)
   PAS_chr3_0606_folding => PAS_chr3_0606_misfolding  (cytoplasm)

13539. PAS_chr3_0606 Misfolding (PAS_chr3_0606_degradation_misfolding_c)
   PAS_chr3_0606_misfolding => PAS_chr3_0606_subunit  (cytoplasm)

13540. r_PAS_chr3_0606_subunit_degradation
   2750 H2O + 2750 ATP + PAS_chr3_0606_subunit => 2750 H+ + 2750 Phosphate + 72 L-Glutamine + 126 L-Glutamate + 2750 ADP + 39 L-Methionine + 198 L-Serine + 93 L-Alanine + 138 L-Aspartate + 88 Glycine + 120 L-Asparagine + 89 L-Arginine + 24 L-Tryptophan + 128 L-Phenylalanine + 137 L-Lysine + 67 L-Tyrosine + 121 L-Threonine + 31 L-Cysteine + 260 L-Leucine + 51 L-Histidine + 104 L-Valine + 69 L-Proline + 162 L-Isoleucine  (cytoplasm)

13541. PAS_chr3_0620_Post_translation_PSTA_sec_RAC_complex
   PAS_chr3_0620_peptide => PAS_chr3_0620_translocate_1  (cytoplasm)

13542. PAS_chr3_0620_Post_translation_PSTA_sec_Ssa1_Ydj1_Snl1_complex
   H2O + ATP + PAS_chr3_0620_translocate_1 => H+ + Phosphate + ADP + PAS_chr3_0620_translocate_2  (cytoplasm)

13543. PAS_chr3_0620_Post_translation_PSTA_sec_SEC61SEC63C_complex
   PAS_chr3_0620_translocate_2 => PAS_chr3_0620_translocate_3  (cytoplasm)

13544. PAS_chr3_0630 folding into c (PAS_chr3_0630_folding_c)
   PAS_chr3_0630_peptide => PAS_chr3_0630_folding  (cytoplasm)

13545. PAS_chr3_0630 Misfolding (PAS_chr3_0630_misfold_c)
   PAS_chr3_0630_folding => PAS_chr3_0630_misfolding  (cytoplasm)

13546. PAS_chr3_0630 Misfolding (PAS_chr3_0630_degradation_misfolding_c)
   PAS_chr3_0630_misfolding => PAS_chr3_0630_subunit  (cytoplasm)

13547. r_PAS_chr3_0630_subunit_degradation
   371 H2O + 371 ATP + PAS_chr3_0630_subunit => 371 H+ + 371 Phosphate + 13 L-Glutamine + 21 L-Glutamate + 371 ADP + 6 L-Methionine + 20 L-Serine + 8 L-Alanine + 17 L-Aspartate + 8 Glycine + 18 L-Asparagine + 12 L-Arginine + 5 L-Tryptophan + 12 L-Phenylalanine + 21 L-Lysine + 10 L-Tyrosine + 16 L-Threonine + 4 L-Cysteine + 36 L-Leucine + 12 L-Histidine + 11 L-Valine + 12 L-Proline + 25 L-Isoleucine  (cytoplasm)

13548. PAS_chr3_0634 folding into c (PAS_chr3_0634_folding_c)
   PAS_chr3_0634_peptide => PAS_chr3_0634_folding  (cytoplasm)

13549. PAS_chr3_0634 Misfolding (PAS_chr3_0634_misfold_c)
   PAS_chr3_0634_folding => PAS_chr3_0634_misfolding  (cytoplasm)

13550. PAS_chr3_0634 Misfolding (PAS_chr3_0634_degradation_misfolding_c)
   PAS_chr3_0634_misfolding => PAS_chr3_0634_subunit  (cytoplasm)